One subsystem of 1358.0 (lanl/friendlyNets), a genome-scale metabolic model of Lactococcus lactis: 9 reactions and 7 genes.
The model file names no subsystems; reactions are grouped by the subsystem or pathway that their identifiers have in BiGG, VMH, KEGG or MetaCyc, so a group may be only a fragment of its pathway.

reaction | equation | compartment | EC | gene rule | PMID
5-methyltetrahydrofolate:NADP+ oxidoreductase | NADP + 5-Methyltetrahydrofolate <-> NADPH + 5-10-Methylenetetrahydrofolate + H+ | cytosol | 1.5.1.20 | WP_129881663.1 | -
5,10-methylenetetrahydrofolate:NADP+ oxidoreductase | NADP + 5-10-Methylenetetrahydrofolate <-> 5-10-Methenyltetrahydrofolate + NADPH | cytosol | 1.5.1.5 | WP_058223412.1 | -
5,10-Methenyltetrahydrofolate 5-hydrolase(decyclizing) | H2O + 5-10-Methenyltetrahydrofolate <-> H+ + 10-Formyltetrahydrofolate | cytosol | 3.5.4.9 | WP_058223412.1 | -
rxn03005 | N-Formyl-GAR + 2 H+ + Tetrahydrofolate <-> GAR + H2O + 5-10-Methenyltetrahydrofolate | cytosol | 2.1.2.2 | WP_129880924.1 | -
S-Aminomethyldihydrolipoylprotein:(6S)-tetrahydrofolate aminomethyltransferase (ammonia-forming) | H2O + 5-10-Methenyltetrahydrofolate <-> H+ + 5-Formyltetrahydrofolate | cytosol | 2.1.2.10 | WP_021723141.1 | -
5-Formyltetrahydrofolate cyclo-ligase (ADP-forming) | 5-Formyltetrahydrofolate + ATP -> ADP + Phosphate + 5-10-Methenyltetrahydrofolate | cytosol | 6.3.3.2 | WP_029344716.1 | -
Formate:tetrahydrofolate ligase (ADP-forming) | ATP + Formate + Tetrahydrofolate -> ADP + Phosphate + 10-Formyltetrahydrofolate | cytosol | 6.3.4.3 | WP_025016644.1 | -
5,6,7,8-Tetrahydrofolate:NADP+ oxidoreductase | NADP + Tetrahydrofolate <-> NADPH + H+ + Dihydrofolate | cytosol | 1.5.1.3 | WP_029343872.1 | -
Dihydrofolate:NADP+ oxidoreductase | Dihydrofolate + NADP <-> Folate + NADPH + H+ | cytosol | 1.5.1.3 | WP_029343872.1 | -

Subsystem: One carbon pool by folate